Sulfur cycle - Leisingera methylohalidivorans
KEGG pathway lmd01320
Organism: Leisingera methylohalidivorans (Prokaryotes > Bacteria > Alphaproteobacteria > Leisingera)
Genes are placed on KEGG's reference pathway by orthology. The organism may not use every step.
Only part of this genome's gene assignments is listed here.
Class: Pathway map

[Reactions]
  Sulfate => Adenylyl sulfate. ATP + Sulfate <=> Diphosphate + Adenylyl sulfate (R00529, EC 2.7.7.4). Catalysed by sulfate adenylyltransferase: METH_04970.
  3'-Phosphoadenylyl sulfate => Sulfite. Thioredoxin + 3'-Phosphoadenylyl sulfate <=> Thioredoxin disulfide + Sulfite + Adenosine 3',5'-bisphosphate (R02021, EC 1.8.4.8). Catalysed by phosphoadenosine phosphosulfate reductase: METH_11710.
  Sulfite => Hydrogen sulfide. Hydrogen sulfide + 3 NADP+ + 3 H2O <=> Sulfite + 3 NADPH + 3 H+ (R00858, EC 1.8.1.2). Catalysed by sulfite reductase (NADPH) hemoprotein beta-component: METH_11705.
  Thiosulfate => Sulfate. Thiosulfate + 5 H2O + 8 Ferricytochrome c <=> 2 Sulfate + 8 Ferrocytochrome c + 10 H+ (R10151). Catalysed by L-cysteine S-thiosulfotransferase: METH_07405; L-cysteine S-thiosulfotransferase: METH_07390; S-sulfosulfanyl-L-cysteine sulfohydrolase: METH_07410; sulfane dehydrogenase subunit SoxC: METH_07415; S-disulfanyl-L-cysteine oxidoreductase SoxD: METH_07420.
  Hydrogen sulfide => L-Cysteine. O-Acetyl-L-serine + Hydrogen sulfide <=> L-Cysteine + Acetate (R00897, EC 2.5.1.47). Catalysed by cysteine synthase: METH_10360, METH_16960.

[Modules complete in this genome]
  Cysteine biosynthesis, serine => cysteine (M00021)
  Sulfur oxidation, SOX system, thiosulfate => sulfate (M00595)
